blankName (saracardoso/Metabolic_Models): Fructose and mannose metabolism
Organism: Homo sapiens
17 reactions and 27 genes.

- ATP + glyceraldehyde -> ADP + GAP + H+ in the cytosol. MAR00454 (EC 2.7.1.28), no gene assigned. PMID 12125098. KEGG R01059; MetaNetX MNXR104940. Closed in the default model.
- D-glucitol + NAD+ <-> fructose + H+ + NADH in the cytosol. MAR04315 (EC 1.1.1.14), encoded by SORD. KEGG R00875; MetaNetX MNXR104283.
- ATP + fructose -> ADP + fructose-6-phosphate + H+ in the cytosol. MAR04319 (EC 2.7.1.1), encoded by HKDC1 or HK1 or HK2 or HK3. PMID 16906315, 7061426, 7150652, 8717435. KEGG R00760; MetaNetX MNXR100614. Closed in the default model.
- ATP + fructose-6-phosphate -> ADP + fructose-2,6-bisphosphate + H+ in the cytosol. MAR04297 (EC 2.7.1.105), encoded by PFKFB4 or PFKFB2 or PFKFB1 or PFKFB3. PMID 7506254, 7688733. KEGG R00757; MetaNetX MNXR102508. Closed in the default model.
- fructose-2,6-bisphosphate + H2O -> fructose-6-phosphate + Pi in the cytosol. MAR04706 (EC 3.1.3.46, 3.1.3.11), encoded by TIGAR or DLX4 or PFKFB4 or PFKFB2 or PFKFB1 or PFKFB3. PMID 11245921, 12379646, 15170386, 15581487, 16316985, 2837207. KEGG R00763; MetaNetX MNXR106671, MNXR99466. Closed in the default model.
- fructose-6-phosphate <-> mannose-6-phosphate in the cytosol. MAR04383 (EC 5.3.1.8), encoded by MPI. PMID 10571009, 12231825, 15033941, 2085314, 7702210, 8381960. KEGG R00772; MetaNetX MNXR101382, MNXR106679.
- mannose-6-phosphate -> mannose-1-phosphate in the cytosol. MAR04385 (EC 5.4.2.8), encoded by POLR3H or PMM1 or PMM2. PMID 10593562, 12889654, 15361947. KEGG R01818; MetaNetX MNXR101729.
- GDP + H+ + mannose-1-phosphate -> GDP-mannose + Pi in the cytosol. MAR04386 (EC 2.7.7.22, 2.7.7.13), encoded by GMPPA or RNF123 or GMPPB or AMIGO3. PMID 13876695. KEGG R00883; MetaNetX MNXR101376.
- GDP-mannose -> GDP-4-dehydro-6-deoxy-D-mannose + H2O in the cytosol. MAR04399 (EC 4.2.1.47), encoded by GMDS. PMID 9893952. KEGG R00888; MetaNetX MNXR100377.
- GDP-4-dehydro-6-deoxy-D-mannose + H+ + NADH -> GDP-L-fucose + NAD+ in the cytosol. MAR04400 (EC 1.1.1.271), encoded by GFUS. PMID 10410995, 2428310, 9603974. KEGG R05692; MetaNetX MNXR100108, MNXR105384.
- GDP-L-fucose + PPi <-> GTP + H+ + L-fucose-1-phosphate in the cytosol. MAR04401 (EC 2.7.7.30), encoded by TNNI3K or FPGT or FPGT-TNNI3K. PMID 5646162, 6251080. KEGG R01951; MetaNetX MNXR99061.
- 6-deoxy-L-galactose + ATP <-> ADP + H+ + L-fucose-1-phosphate in the cytosol. MAR04402 (EC 2.7.1.52), encoded by FCSK. PMID 12056818, 12413479. KEGG R03161; MetaNetX MNXR107992, MNXR99595.
- GDP-4-dehydro-6-deoxy-D-mannose + H+ + NADPH -> GDP-L-fucose + NADP+ in the cytosol. MAR08768 (EC 1.1.1.271), encoded by GFUS. KEGG R05692; MetaNetX MNXR100108.
- GTP + H+ + mannose-1-phosphate -> GDP-mannose + PPi in the cytosol. MAR04387 (EC 2.7.7.13), encoded by GMPPA or GMPPB or AMIGO3. PMID 10025667, 8549746, 9451026. KEGG R00885; MetaNetX MNXR101375. Closed in the default model.
- D-glucitol + NADP+ -> glucose + H+ + NADPH in the cytosol. MAR04316 (EC 1.1.1.21), encoded by AKR1B1 or AKR1B10. KEGG R01787; MetaNetX MNXR104287. Closed in the default model.
- D-glucitol + NAD+ <-> glucose + H+ + NADH in the cytosol. Aldehyde Reductase (EC 1.1.1.21), no gene assigned. PMID 9537432. MetaNetX MNXR103511.
- ATP + mannose -> ADP + H+ + mannose-6-phosphate in the cytosol. MAR04490 (EC 2.7.1.1), encoded by HKDC1 or HK1 or HK2 or HK3. PMID 16906315, 7061426, 7150652, 8717435. KEGG R01326; MetaNetX MNXR95795.

Genes: PFKFB4, PFKFB2, PFKFB1, PFKFB3, SORD, AKR1B1, AKR1B10, HKDC1, HK1, HK2, HK3, MPI, POLR3H, PMM1, PMM2, GMPPA, RNF123, GMPPB, AMIGO3, GMDS, GFUS, TNNI3K, FPGT, FPGT-TNNI3K, FCSK, TIGAR, DLX4